One subsystem of P3_C2 (Mvgnu/glyclact), a genome-scale metabolic model of an organism or community that the file does not name: 25 reactions and 45 genes.
The model file names no subsystems; reactions are grouped by the subsystem or pathway that their identifiers have in BiGG, VMH, KEGG or MetaCyc, so a group may be only a fragment of its pathway.

- Ethanol + NADP+ <=> Acetaldehyde + H+ + NADPH in the cytosol. Alcohol dehydrogenase (ethanol, NADP) (EC 1.1.1.1, 1.1.1.184, 1.1.1.2, 1.1.1.21, 1.1.1.71), encoded by JDLLKACB_01854 or JDLLKACB_03237.
- D-Glycerate 2-phosphate <=> H2O + Phosphoenolpyruvate in the cytosol. Enolase (EC 4.2.1.11), encoded by JDLLKACB_02615.
- ADP + H+ + Phosphoenolpyruvate => ATP + Pyruvate in the cytosol. Pyruvate kinase (EC 2.7.1.40), encoded by JDLLKACB_01340 or JDLLKACB_01506.
- L-Lactate + NAD+ <=> H+ + NADH + Pyruvate in the cytosol. L-lactate dehydrogenase (EC 1.1.1.27), encoded by JDLLKACB_01351.
- CoA + NAD+ + Pyruvate => Acetyl-CoA + CO2 + NADH in the cytosol. Pyruvate dehydrogenase (EC 1.2.1.51, 1.2.4.1, 1.8.1.4, 2.3.1.12), encoded by JDLLKACB_01566 or JDLLKACB_02913 or (JDLLKACB_01345 and JDLLKACB_01378) or (JDLLKACB_01566 and JDLLKACB_02913) or (JDLLKACB_01098 and JDLLKACB_01345 and JDLLKACB_01378) or (JDLLKACB_01706 and JDLLKACB_01707 and JDLLKACB_01708).
- D-Glucose 1-phosphate + H2O => D-Glucose + Phosphate in the cytosol. Glucose-1-phosphatase (EC 3.1.3.10), encoded by JDLLKACB_02565 or JDLLKACB_03255.
- D-Glucose (glc__bD_c) <=> D-Glucose (glc__D_c) in the cytosol. Aldose 1-epimerase (glucose), encoded by JDLLKACB_03202.
- ATP + D-Glucose => ADP + D-Glucose 6-phosphate + H+ in the cytosol. Hexokinase (D-glucose:ATP) (EC 2.7.1.1, 2.7.1.2), encoded by JDLLKACB_00073 or JDLLKACB_01359 or JDLLKACB_02921 or JDLLKACB_02926 or JDLLKACB_02978 or JDLLKACB_03036 or JDLLKACB_03252.
- D-Glucose 6-phosphate + H2O => D-Glucose + Phosphate in the cytosol. Glucose-6-phosphate phosphatase (EC 3.1.3.58, 3.1.3.9), encoded by JDLLKACB_01359 or JDLLKACB_02565.
- D-Glucose 6-phosphate <=> D-Fructose 6-phosphate in the cytosol. Glucose-6-phosphate isomerase (EC 5.3.1.9), encoded by JDLLKACB_01298.
- D-Fructose 6-phosphate <=> Dihydroxyacetone + Glyceraldehyde 3-phosphate in the cytosol. Fructose 6-phosphate aldolase (EC 4.1.2), no gene assigned.
- D-Fructose 1,6-bisphosphate <=> Dihydroxyacetone phosphate + Glyceraldehyde 3-phosphate in the cytosol. Fructose-bisphosphate aldolase (EC 4.1.2.13), encoded by JDLLKACB_02646 or JDLLKACB_02928.
- Dihydroxyacetone phosphate <=> Glyceraldehyde 3-phosphate in the cytosol. Triose-phosphate isomerase (EC 5.3.1.1), encoded by JDLLKACB_01186 or JDLLKACB_01187 or JDLLKACB_02203.
- Glyceraldehyde 3-phosphate + NAD+ + Phosphate <=> 3-Phospho-D-glyceroyl phosphate + H+ + NADH in the cytosol. Glyceraldehyde-3-phosphate dehydrogenase (EC 1.2.1.12, 1.2.1.59), encoded by JDLLKACB_01185 or JDLLKACB_02574.
- 3-Phospho-D-glycerate + ATP <=> 3-Phospho-D-glyceroyl phosphate + ADP in the cytosol. Phosphoglycerate kinase (EC 2.7.2.3), encoded by JDLLKACB_01186.
- ATP + D-Fructose 6-phosphate => ADP + D-Fructose 1,6-bisphosphate + H+ in the cytosol. Phosphofructokinase (EC 2.7.1.11), encoded by JDLLKACB_01838 and JDLLKACB_02927.
- D-Fructose 1,6-bisphosphate + H2O => D-Fructose 6-phosphate + Phosphate in the cytosol. Fructose-bisphosphatase (EC 3.1.3.11), encoded by JDLLKACB_01760 or JDLLKACB_01796 or JDLLKACB_02647 or JDLLKACB_03255.
- Alpha-D-glucose 6 phosphate <=> D-Fructose 6-phosphate in the cytosol. Glucose-6-phosphateisomerase,glycosome, no gene assigned.
- Dihydrolipolprotein H2S2X + NAD+ => H+ + Lipoylprotein S2X + NADH in the cytosol. Glycine-cleavage complex (EC 1.8.1.4), encoded by JDLLKACB_00080 or JDLLKACB_02913.
- ATP + D-Glucose 1-phosphate + H+ => ADPglucose + Diphosphate in the cytosol. Glucose-1-phosphate adenylyltransferase (EC 2.7.7.27), encoded by JDLLKACB_00282 or JDLLKACB_01329.
- ATP + Alpha D-glucose => ADP + Alpha-D-glucose 6 phosphate + H+ in the cytosol. Glucokinase/hexokinase (glc-A), encoded by JDLLKACB_02978.
- GTP + Oxaloacetate => CO2 + GDP + Phosphoenolpyruvate in the cytosol. Phosphoenolpyruvate carboxykinase (GTP) (EC 4.1.1.32), encoded by JDLLKACB_02577.
- D-Glycerate 2-phosphate <=> 3-Phospho-D-glycerate in the cytosol. Phosphoglycerate mutase (EC 5.4.2.1, 5.4.2.11, 5.4.2.12), encoded by JDLLKACB_00349 or JDLLKACB_01559 or JDLLKACB_01642 or JDLLKACB_01796.
- Glycogen C6H10O5 => Branching glycogen in the cytosol. 1,4-alpha-glucan branching enzyme (glycogen -> bglycogen) (EC 2.4.1.18), no gene assigned.
- Branching glycogen => Glycogen C6H10O5 in the cytosol. Glycogen debranching enzyme (bglycogen -> glycogen) (EC 2.4.1.18), encoded by JDLLKACB_01616.

Subsystem: Glycolysis / Gluconeogenesis